Nitrogen Metabolism in Salmonella enterica subsp. enterica serovar Typhimurium str. LT2
Subsystem of Salmonella enterica subsp. enterica serovar Typhimurium str. LT2 (cnapy-org/metabolic-pathway-maps), a genome-scale metabolic model of Salmonella enterica subsp. enterica serovar Typhimurium str. LT2. It holds 9 reactions and 15 genes.

1. Allantoinase (ALLTN), EC 3.5.2.5
   Allantoin + H2O -> Allantoate + H+  (cytosol)
   Genes: allB

2. NADH:flavorubredoxin oxidoreductase (NHFRBO), EC 1.7.1.14
   H+ + NADH + 2 Nitric oxide -> H2O + Nitrous oxide + NAD+  (cytosol)
   Genes: STM2840 and ygbD

3. Nitrate reductase (Ubiquinol-8) (NO3R1bpp)
   Nitrate [periplasm] + Ubiquinol-8 [cytosol] -> H2O [periplasm] + Nitrite [periplasm] + Ubiquinone-8 [cytosol]
   Genes: napG and napA and napB and napC and napH

4. Nitrite Reductase (Ubiquinole-8, periplasm) (NTRIR3pp)
   2 H+ [periplasm] + Nitrite [periplasm] + 3 Ubiquinol-8 [cytosol] -> 2 H2O [periplasm] + Ammonium [periplasm] + 3 Ubiquinone-8 [cytosol]
   Genes: nrfC and nrfA and nrfB and nrfD

5. Nitrite Reductase (Menaquinole-8, periplasm) (NTRIR4pp)
   2 H+ [periplasm] + 3 Menaquinol 8 [cytosol] + Nitrite [periplasm] -> 2 H2O [periplasm] + 3 Menaquinone 8 [cytosol] + Ammonium [periplasm]
   Genes: nrfC and nrfA and nrfB and nrfD

6. Nitrate reductase (Menaquinol-8) (periplasm) (NO3R2bpp), EC 1.7.99.4
   Menaquinol 8 [cytosol] + Nitrate [periplasm] -> H2O [periplasm] + Menaquinone 8 [cytosol] + Nitrite [periplasm]
   Genes: napA and napC and napB and napD

7. Nitric oxide dioxygenase (NODOx), EC 1.14.12.17
   NADH + 2 Nitric oxide + 2 O2 -> H+ + NAD+ + 2 Nitrate  (cytosol)
   Genes: hmpA

8. Nitric oxide dioxygenase (NODOy), EC 1.14.12.17
   NADPH + 2 Nitric oxide + 2 O2 -> H+ + NADP+ + 2 Nitrate  (cytosol)
   Genes: hmpA

9. Ureidoglycolate hydrolase (UGLYCH), EC 3.5.1.116, 3.5.3.19
   H2O + 2 H+ + (-)-Ureidoglycolate -> CO2 + Glyoxylate + 2 Ammonium  (cytosol)
   Genes: allA